One subsystem of 1074049.0 (lanl/friendlyNets), a genome-scale metabolic model of Candidatus Burkholderia crenata: 8 reactions and 5 genes.
The model file names no subsystems; reactions are grouped by the subsystem or pathway that their identifiers have in BiGG, VMH, KEGG or MetaCyc, so a group may be only a fragment of its pathway.

1. (2S,3S)-3-hydroxy-2-methylbutanoyl-CoA:NAD+ oxidoreductase, EC 1.1.1.178, 1.1.1.35
   2-methyl-3-hydroxy-butyryl-CoA + NAD ⇌ 2-Methylacetoacetyl-CoA + NADH + H+  (cytosol)
   Genes: WP_050382117.1

2. acetyl-CoA:propanoyl-CoA 2-C-acetyltransferase, EC 2.3.1.16, 2.3.1.9
   Acetyl-CoA + Propionyl-CoA ⇌ CoA + 2-Methylacetoacetyl-CoA  (cytosol)
   Genes: WP_050382115.1 or WP_050381895.1

3. (S)-3-Hydroxy-3-methylglutaryl-CoA hydro-lyase (trans-3-methylglutaconyl-CoA-forming), EC 4.2.1.18
   HMG-CoA ⇌ 3-Methylglutaconyl-CoA + H2O  (cytosol)
   Genes: WP_050381508.1

4. L-Isoleucine:2-oxoglutarate aminotransferase, EC 2.6.1.42
   L-Isoleucine + 2-Oxoglutarate ⇌ 3MOP + L-Glutamate  (cytosol)
   Genes: WP_050382093.1

5. L-Valine:2-oxoglutarate aminotransferase, EC 2.6.1.42, 2.6.1.6
   L-Valine + 2-Oxoglutarate ⇌ L-Glutamate + 3-Methyl-2-oxobutanoate  (cytosol)
   Genes: WP_050382093.1

6. L-Leucine:2-oxoglutarate aminotransferase, EC 2.6.1.42, 2.6.1.6, 2.6.1.67
   2-Oxoglutarate + L-Leucine ⇌ 4MOP + L-Glutamate  (cytosol)
   Genes: WP_050382093.1

7. (S)-3-Hydroxyisobutyryl-CoA hydro-lyase, EC 4.2.1.17
   Methacrylyl-CoA + H2O ⇌ (S)-3-Hydroxyisobutyryl-CoA  (cytosol)
   Genes: WP_050382117.1

8. (2S,3S)-3-Hydroxy-2-methylbutanoyl-CoA hydro-liase, EC 4.2.1.17
   2-methyl-3-hydroxy-butyryl-CoA ⇌ Tiglyl-CoA + H2O  (cytosol)
   Genes: WP_050382117.1

Genes: WP_050382117.1, WP_050381508.1, WP_050382093.1, WP_050382115.1, WP_050381895.1

Subsystem: Valine, leucine and isoleucine degradation